model_spneumoniaeR6 (BioSystemsUM/biomeneco): Valine, leucine and isoleucine degradation
Organism: an organism or community that the file does not name
6 reactions and 3 genes.

1. 2Acetyl-CoA=>CoA+Acetoacetyl-CoA, EC 2.3.1.9
   2 Acetyl-CoA → CoA + Acetoacetyl-CoA  (inlasmic)

2. Acetyl-CoA+H2O+Acetoacetyl-CoA=>(S)-3-Hydroxy-3-methylglutaryl-CoA+CoA, EC 2.3.3.10
   H2O + Acetyl-CoA + Acetoacetyl-CoA → (S)-3-Hydroxy-3-methylglutaryl-CoA + CoA  (inlasmic)
   Genes: mvaS [spr1571]

3. (S)-3-Methyl-2-oxopentanoicacid+L-Glutamate=>L-Isoleucine+2-Oxoglutarate, EC 2.6.1.42
   (S)-3-Methyl-2-oxopentanoic acid + L-Glutamate → 2-Oxoglutarate + L-Isoleucine  (inlasmic)
   Genes: ilvE [spr0758]

4. 4-Methyl-2-oxopentanoate+L-Glutamate=>L-Leucine+2-Oxoglutarate, EC 2.6.1.42, 2.6.1.6
   4-Methyl-2-oxopentanoate + L-Glutamate → 2-Oxoglutarate + L-Leucine  (inlasmic)
   Genes: ilvE [spr0758]

5. 3-Methyl-2-oxobutanoicacid+L-Glutamate=>L-Valine+2-Oxoglutarate, EC 2.6.1.42, 2.6.1.6
   3-Methyl-2-oxobutanoic acid + L-Glutamate → L-Valine + 2-Oxoglutarate  (inlasmic)
   Genes: ilvE [spr0758]

6. EnzymeN6-(dihydrolipoyl)lysine+NAD+<=>EnzymeN6-(lipoyl)lysine+NADH+H+, EC 1.8.1.4
   Enzyme N6-(dihydrolipoyl)lysine + NAD+ ⇌ NADH + H+ + Enzyme N6-(lipoyl)lysine  (inlasmic)
   Genes: acoL [spr1048]

Genes: ilvE, acoL, mvaS